Fatty acid metabolism - Candidatus Ruthia endofausta
KEGG pathway reo01212
Organism: Candidatus Ruthia endofausta (Prokaryotes > Bacteria > other Gammaproteobacteria > Ruthturnera)
Projected from a reference pathway through KEGG orthologs, so not all of it need apply to this organism.
Class: Pathway map

[Fatty acid biosynthesis, elongation (module M00083, complete in this genome)]
1) Acetyl-[acyl-carrier protein] + Malonyl-[acyl-carrier protein] => Acetoacetyl-[acp]. Acetyl-[acyl-carrier protein] + Malonyl-[acyl-carrier protein] <=> Acetoacetyl-[acp] + CO2 + Acyl-carrier protein (R04355, EC 2.3.1.179, 2.3.1.41). Catalysed by 3-oxoacyl-[acyl-carrier-protein] synthase I: fabB (HUE58_05145); 3-oxoacyl-[acyl-carrier-protein] synthase II: fabF (HUE58_02645).
2) Acetoacetyl-[acp] => (3R)-3-Hydroxybutanoyl-[acyl-carrier protein]. (3R)-3-Hydroxybutanoyl-[acyl-carrier protein] + NADP+ <=> Acetoacetyl-[acp] + NADPH + H+ (R04533, EC 1.1.1.100). Catalysed by 3-oxoacyl-[acyl-carrier protein] reductase: fabG (HUE58_04580).
3) (3R)-3-Hydroxybutanoyl-[acyl-carrier protein] => But-2-enoyl-[acyl-carrier protein]. (3R)-3-Hydroxybutanoyl-[acyl-carrier protein] <=> But-2-enoyl-[acyl-carrier protein] + H2O (R04428, EC 4.2.1.59). Catalysed by 3-hydroxyacyl-[acyl-carrier protein] dehydratase / trans-2-decenoyl-[acyl-carrier protein] isomerase: fabA (HUE58_05140); 3-hydroxyacyl-[acyl-carrier-protein] dehydratase: fabZ (HUE58_02585).
4) But-2-enoyl-[acyl-carrier protein] => Butyryl-[acp]. Butyryl-[acp] + NAD+ <=> But-2-enoyl-[acyl-carrier protein] + NADH + H+ (R04429, EC 1.3.1.9). Catalysed by enoyl-[acyl-carrier protein] reductase I: HUE58_03195. Alternatively: Butyryl-[acp] + NADP+ <=> But-2-enoyl-[acyl-carrier protein] + NADPH + H+ (R04430, EC 1.3.1.10). Catalysed by enoyl-[acyl-carrier protein] reductase I: HUE58_03195.
5) Butyryl-[acp] + Malonyl-[acyl-carrier protein] => 3-Oxohexanoyl-[acp]. Butyryl-[acp] + Malonyl-[acyl-carrier protein] <=> 3-Oxohexanoyl-[acp] + CO2 + Acyl-carrier protein (R04952, EC 2.3.1.179, 2.3.1.41). Catalysed by 3-oxoacyl-[acyl-carrier-protein] synthase I: fabB; 3-oxoacyl-[acyl-carrier-protein] synthase II: fabF.
6) 3-Oxohexanoyl-[acp] => (3R)-3-Hydroxyhexanoyl-[acyl-carrier protein]. (3R)-3-Hydroxyhexanoyl-[acyl-carrier protein] + NADP+ <=> 3-Oxohexanoyl-[acp] + NADPH + H+ (R04953, EC 1.1.1.100). Catalysed by 3-oxoacyl-[acyl-carrier protein] reductase: fabG.
7) (3R)-3-Hydroxyhexanoyl-[acyl-carrier protein] => trans-Hex-2-enoyl-[acp]. (3R)-3-Hydroxyhexanoyl-[acyl-carrier protein] <=> trans-Hex-2-enoyl-[acp] + H2O (R04954, EC 4.2.1.59). Catalysed by 3-hydroxyacyl-[acyl-carrier protein] dehydratase / trans-2-decenoyl-[acyl-carrier protein] isomerase: fabA; 3-hydroxyacyl-[acyl-carrier-protein] dehydratase: fabZ.
8) trans-Hex-2-enoyl-[acp] => Hexanoyl-[acp]. Hexanoyl-[acp] + NAD+ <=> trans-Hex-2-enoyl-[acp] + NADH + H+ (R04955, EC 1.3.1.9). Catalysed by enoyl-[acyl-carrier protein] reductase I: HUE58_03195. Alternatively: Hexanoyl-[acp] + NADP+ <=> trans-Hex-2-enoyl-[acp] + NADPH + H+ (R04956, EC 1.3.1.10). Catalysed by enoyl-[acyl-carrier protein] reductase I: HUE58_03195.
9) Hexanoyl-[acp] + Malonyl-[acyl-carrier protein] => 3-Oxooctanoyl-[acp]. Hexanoyl-[acp] + Malonyl-[acyl-carrier protein] <=> 3-Oxooctanoyl-[acp] + CO2 + Acyl-carrier protein (R04957, EC 2.3.1.179, 2.3.1.41). Catalysed by 3-oxoacyl-[acyl-carrier-protein] synthase I: fabB; 3-oxoacyl-[acyl-carrier-protein] synthase II: fabF.
10) 3-Oxooctanoyl-[acp] => (3R)-3-Hydroxyoctanoyl-[acyl-carrier protein]. (3R)-3-Hydroxyoctanoyl-[acyl-carrier protein] + NADP+ <=> 3-Oxooctanoyl-[acp] + NADPH + H+ (R04536, EC 1.1.1.100). Catalysed by 3-oxoacyl-[acyl-carrier protein] reductase: fabG.
11) (3R)-3-Hydroxyoctanoyl-[acyl-carrier protein] => trans-Oct-2-enoyl-[acp]. (3R)-3-Hydroxyoctanoyl-[acyl-carrier protein] <=> trans-Oct-2-enoyl-[acp] + H2O (R04537, EC 4.2.1.59). Catalysed by 3-hydroxyacyl-[acyl-carrier protein] dehydratase / trans-2-decenoyl-[acyl-carrier protein] isomerase: fabA; 3-hydroxyacyl-[acyl-carrier-protein] dehydratase: fabZ.
12) trans-Oct-2-enoyl-[acp] => Octanoyl-[acp]. Octanoyl-[acp] + NAD+ <=> trans-Oct-2-enoyl-[acp] + NADH + H+ (R04958, EC 1.3.1.9). Catalysed by enoyl-[acyl-carrier protein] reductase I: HUE58_03195. Alternatively: Octanoyl-[acp] + NADP+ <=> trans-Oct-2-enoyl-[acp] + NADPH + H+ (R04959, EC 1.3.1.10). Catalysed by enoyl-[acyl-carrier protein] reductase I: HUE58_03195.
13) Octanoyl-[acp] + Malonyl-[acyl-carrier protein] => 3-Oxodecanoyl-[acp]. Octanoyl-[acp] + Malonyl-[acyl-carrier protein] <=> 3-Oxodecanoyl-[acp] + CO2 + Acyl-carrier protein (R04960, EC 2.3.1.179, 2.3.1.41). Catalysed by 3-oxoacyl-[acyl-carrier-protein] synthase I: fabB; 3-oxoacyl-[acyl-carrier-protein] synthase II: fabF.
14) 3-Oxodecanoyl-[acp] => (3R)-3-Hydroxydecanoyl-[acyl-carrier protein]. (3R)-3-Hydroxydecanoyl-[acyl-carrier protein] + NADP+ <=> 3-Oxodecanoyl-[acp] + NADPH (R04534, EC 1.1.1.100). Catalysed by 3-oxoacyl-[acyl-carrier protein] reductase: fabG.
15) (3R)-3-Hydroxydecanoyl-[acyl-carrier protein] => trans-Dec-2-enoyl-[acp]. (3R)-3-Hydroxydecanoyl-[acyl-carrier protein] <=> trans-Dec-2-enoyl-[acp] + H2O (R04535, EC 4.2.1.59). Catalysed by 3-hydroxyacyl-[acyl-carrier protein] dehydratase / trans-2-decenoyl-[acyl-carrier protein] isomerase: fabA; 3-hydroxyacyl-[acyl-carrier-protein] dehydratase: fabZ.
16) trans-Dec-2-enoyl-[acp] => Decanoyl-[acp]. Decanoyl-[acp] + NAD+ <=> trans-Dec-2-enoyl-[acp] + NADH + H+ (R04961, EC 1.3.1.9). Catalysed by enoyl-[acyl-carrier protein] reductase I: HUE58_03195. Alternatively: Decanoyl-[acp] + NADP+ <=> trans-Dec-2-enoyl-[acp] + NADPH + H+ (R04962, EC 1.3.1.10). Catalysed by enoyl-[acyl-carrier protein] reductase I: HUE58_03195.
17) Decanoyl-[acp] + Malonyl-[acyl-carrier protein] => 3-Oxododecanoyl-[acp]. Decanoyl-[acp] + Malonyl-[acyl-carrier protein] <=> 3-Oxododecanoyl-[acp] + CO2 + Acyl-carrier protein (R04963, EC 2.3.1.179, 2.3.1.41). Catalysed by 3-oxoacyl-[acyl-carrier-protein] synthase I: fabB; 3-oxoacyl-[acyl-carrier-protein] synthase II: fabF.
18) 3-Oxododecanoyl-[acp] => (3R)-3-Hydroxydodecanoyl-[acyl-carrier protein]. (3R)-3-Hydroxydodecanoyl-[acyl-carrier protein] + NADP+ <=> 3-Oxododecanoyl-[acp] + NADPH + H+ (R04964, EC 1.1.1.100). Catalysed by 3-oxoacyl-[acyl-carrier protein] reductase: fabG.
19) (3R)-3-Hydroxydodecanoyl-[acyl-carrier protein] => trans-Dodec-2-enoyl-[acp]. (3R)-3-Hydroxydodecanoyl-[acyl-carrier protein] <=> trans-Dodec-2-enoyl-[acp] + H2O (R04965, EC 4.2.1.59). Catalysed by 3-hydroxyacyl-[acyl-carrier protein] dehydratase / trans-2-decenoyl-[acyl-carrier protein] isomerase: fabA; 3-hydroxyacyl-[acyl-carrier-protein] dehydratase: fabZ.
20) trans-Dodec-2-enoyl-[acp] => Dodecanoyl-[acyl-carrier protein]. Dodecanoyl-[acyl-carrier protein] + NAD+ <=> trans-Dodec-2-enoyl-[acp] + NADH + H+ (R04724, EC 1.3.1.9). Catalysed by enoyl-[acyl-carrier protein] reductase I: HUE58_03195. Alternatively: Dodecanoyl-[acyl-carrier protein] + NADP+ <=> trans-Dodec-2-enoyl-[acp] + NADPH + H+ (R04725, EC 1.3.1.10). Catalysed by enoyl-[acyl-carrier protein] reductase I: HUE58_03195.
21) Dodecanoyl-[acyl-carrier protein] + Malonyl-[acyl-carrier protein] => 3-Oxotetradecanoyl-[acp]. Dodecanoyl-[acyl-carrier protein] + Malonyl-[acyl-carrier protein] <=> 3-Oxotetradecanoyl-[acp] + CO2 + Acyl-carrier protein (R04726, EC 2.3.1.179, 2.3.1.41). Catalysed by 3-oxoacyl-[acyl-carrier-protein] synthase I: fabB; 3-oxoacyl-[acyl-carrier-protein] synthase II: fabF.
22) 3-Oxotetradecanoyl-[acp] => (3R)-3-Hydroxytetradecanoyl-[acyl-carrier protein]. (3R)-3-Hydroxytetradecanoyl-[acyl-carrier protein] + NADP+ <=> 3-Oxotetradecanoyl-[acp] + NADPH + H+ (R04566, EC 1.1.1.100). Catalysed by 3-oxoacyl-[acyl-carrier protein] reductase: fabG.
23) (3R)-3-Hydroxytetradecanoyl-[acyl-carrier protein] => trans-Tetradec-2-enoyl-[acp]. (3R)-3-Hydroxytetradecanoyl-[acyl-carrier protein] <=> trans-Tetradec-2-enoyl-[acp] + H2O (R04568, EC 4.2.1.59). Catalysed by 3-hydroxyacyl-[acyl-carrier protein] dehydratase / trans-2-decenoyl-[acyl-carrier protein] isomerase: fabA; 3-hydroxyacyl-[acyl-carrier-protein] dehydratase: fabZ.
24) trans-Tetradec-2-enoyl-[acp] => Tetradecanoyl-[acp]. Tetradecanoyl-[acp] + NAD+ <=> trans-Tetradec-2-enoyl-[acp] + NADH + H+ (R04966, EC 1.3.1.9). Catalysed by enoyl-[acyl-carrier protein] reductase I: HUE58_03195. Alternatively: Tetradecanoyl-[acp] + NADP+ <=> trans-Tetradec-2-enoyl-[acp] + NADPH + H+ (R04967, EC 1.3.1.10). Catalysed by enoyl-[acyl-carrier protein] reductase I: HUE58_03195.
25) Tetradecanoyl-[acp] + Malonyl-[acyl-carrier protein] => 3-Oxohexadecanoyl-[acp]. Tetradecanoyl-[acp] + Malonyl-[acyl-carrier protein] <=> 3-Oxohexadecanoyl-[acp] + CO2 + Acyl-carrier protein (R04968, EC 2.3.1.179, 2.3.1.41). Catalysed by 3-oxoacyl-[acyl-carrier-protein] synthase I: fabB; 3-oxoacyl-[acyl-carrier-protein] synthase II: fabF.
26) 3-Oxohexadecanoyl-[acp] => (3R)-3-Hydroxypalmitoyl-[acyl-carrier protein]. (3R)-3-Hydroxypalmitoyl-[acyl-carrier protein] + NADP+ <=> 3-Oxohexadecanoyl-[acp] + NADPH + H+ (R04543, EC 1.1.1.100). Catalysed by 3-oxoacyl-[acyl-carrier protein] reductase: fabG.
27) (3R)-3-Hydroxypalmitoyl-[acyl-carrier protein] => trans-Hexadec-2-enoyl-[acp]. (3R)-3-Hydroxypalmitoyl-[acyl-carrier protein] <=> trans-Hexadec-2-enoyl-[acp] + H2O (R04544, EC 4.2.1.59). Catalysed by 3-hydroxyacyl-[acyl-carrier protein] dehydratase / trans-2-decenoyl-[acyl-carrier protein] isomerase: fabA; 3-hydroxyacyl-[acyl-carrier-protein] dehydratase: fabZ.
28) trans-Hexadec-2-enoyl-[acp] => Hexadecanoyl-[acp]. Hexadecanoyl-[acp] + NAD+ <=> trans-Hexadec-2-enoyl-[acp] + NADH + H+ (R04969, EC 1.3.1.9). Catalysed by enoyl-[acyl-carrier protein] reductase I: HUE58_03195. Alternatively: Hexadecanoyl-[acp] + NADP+ <=> trans-Hexadec-2-enoyl-[acp] + NADPH + H+ (R04970, EC 1.3.1.10). Catalysed by enoyl-[acyl-carrier protein] reductase I: HUE58_03195.

[Fatty acid biosynthesis, initiation (module M00082, complete in this genome)]
1) Acetyl-CoA => Malonyl-CoA. ATP + Acetyl-CoA + HCO3- <=> ADP + Orthophosphate + Malonyl-CoA (R00742, EC 6.4.1.2). Catalysed by acetyl-CoA carboxylase, biotin carboxylase subunit: accC (HUE58_05510); acetyl-CoA carboxylase carboxyl transferase subunit alpha: HUE58_06440; acetyl-CoA carboxylase carboxyl transferase subunit beta: HUE58_05305; acetyl-CoA carboxylase biotin carboxyl carrier protein: HUE58_05505.
2) Malonyl-CoA => Malonyl-[acyl-carrier protein]. Malonyl-CoA + Acyl-carrier protein <=> CoA + Malonyl-[acyl-carrier protein] (R01626, EC 2.3.1.39). Catalysed by [acyl-carrier-protein] S-malonyltransferase: fabD (HUE58_04585).
3) From the substrate of step 1: Acetyl-CoA => Acetyl-[acyl-carrier protein]. Reaction R01624. No gene is listed for this step.
4) Acetyl-[acyl-carrier protein] + Malonyl-[acyl-carrier protein] => Acetoacetyl-[acp]. Reaction R04355 (fabB, fabF), as in step 1 of module M00083.
Alternative to steps 3-4: Acetyl-CoA + Malonyl-[acyl-carrier protein] => Acetoacetyl-[acp]. Acetyl-CoA + Malonyl-[acyl-carrier protein] <=> Acetoacetyl-[acp] + CoA + CO2 (R10707, EC 2.3.1.180). Catalysed by 3-oxoacyl-[acyl-carrier-protein] synthase III: HUE58_02110.

[Further reactions]
Hexadecanoyl-[acp] => 3-Oxostearoyl-[acp]. Hexadecanoyl-[acp] + Malonyl-[acyl-carrier protein] <=> 3-Oxostearoyl-[acp] + Acyl-carrier protein + CO2 (R07762, EC 2.3.1.179, 2.3.1.41). Catalysed by 3-oxoacyl-[acyl-carrier-protein] synthase I: fabB; 3-oxoacyl-[acyl-carrier-protein] synthase II: fabF.
3-Oxostearoyl-[acp] => (3R)-3-Hydroxyoctadecanoyl-[acyl-carrier protein]. 3-Oxostearoyl-[acp] + NADPH + H+ <=> (3R)-3-Hydroxyoctadecanoyl-[acyl-carrier protein] + NADP+ (R07763, EC 1.1.1.100). Catalysed by 3-oxoacyl-[acyl-carrier protein] reductase: fabG.
(3R)-3-Hydroxyoctadecanoyl-[acyl-carrier protein] => (2E)-Octadecenoyl-[acp]. (3R)-3-Hydroxyoctadecanoyl-[acyl-carrier protein] <=> (2E)-Octadecenoyl-[acp] + H2O (R07764, EC 2.3.1.-, 4.2.1.-). Catalysed by 3-hydroxyacyl-[acyl-carrier-protein] dehydratase: fabZ.
(2E)-Octadecenoyl-[acp] => Octadecanoyl-[acyl-carrier protein]. (2E)-Octadecenoyl-[acp] + NADH + H+ <=> Octadecanoyl-[acyl-carrier protein] + NAD+ (R07765, EC 1.3.1.9). Catalysed by enoyl-[acyl-carrier protein] reductase I: HUE58_03195.

[Modules complete in this genome]
Fatty acid biosynthesis, initiation (M00082)
Fatty acid biosynthesis, elongation (M00083)

[Related pathways]
Citrate cycle (TCA cycle)
